One subsystem of SRR9205537.asm1 (Gibbons-Lab/2021_microbiome_course_data), a genome-scale metabolic model of an organism or community that the file does not name: 4 reactions and 3 genes.
The model file names no subsystems; reactions are grouped by the subsystem or pathway that their identifiers have in BiGG, VMH, KEGG or MetaCyc, so a group may be only a fragment of its pathway.

reaction | equation | compartment | EC | gene rule | PMID
Acetyl-CoA synthetase | Acetate + ATP + CoA -> Acetyl-CoA + AMP + Diphosphate | cytosol | - | k141_5_173 | -
Phosphofructokinase (s7p) | ATP + Sedoheptulose 7-phosphate -> ADP + Sedoheptulose 1,7-bisphosphate + H+ | cytosol | - | k141_5_118 | -
D-ribulokinase (reversible) | ATP + D-Ribulose -> ADP + D-Ribulose 5-phosphate + H+ | cytosol | - | - | -
Succinate dehydrogenase dehydrogenase (menaquinone 8 as acceptor) | FAD + 2 H+ + Menaquinone 7 + Succinate -> FADH2 + Fumarate + Menaquinol 7 | cytosol | - | k141_5_105 | -

Genes: k141_5_173, k141_5_118, k141_5_105

Subsystem: Energy Production and Conversion